1496.2542.PATRIC.KEGGprot.bhi (csbl/cdifficile_diet_interactions): Starch and sucrose metabolism
Organism: an organism or community that the file does not name
16 reactions and 36 genes.
The model file names no subsystems; reactions are grouped by the subsystem or pathway that their identifiers have in BiGG, VMH, KEGG or MetaCyc, so a group may be only a fragment of its pathway.
Identifiers like cdc:CD196_2925 are KEGG genes, often of other species, which seem to stand in for this genome's matching genes.

1. beta-D-Glucose 1-phosphate 1,6-phosphomutase (rxn01967_c), EC 5.4.2.6
   beta-D-Glucose 1-phosphate ⇌ beta-D-Glucose 6-phosphate  (cytosol)
   Genes: cdc:CD196_2925 or cbe:Cbei_1772 or cdf:CD630_21890

2. R06212 (rxn15604_c), EC 2.7.1.69
   Sucrose + Protein N-pros-phosphohistidine ⇌ 6-Phosphosucrose + Protein histidine  (cytosol)
   Genes: wjo:FOL01_1160 or cdc:CD196_0425 or rum:CK1_30570 or ljh:LJP_1694c

3. Beta-Fructofuranosidase (rxn30018_c), EC 3.2.1.26
   H2O + 6-Phosphosucrose ⇌ D-glucose-6-phosphate + D-Fructose  (cytosol)
   Genes: bcoh:BC6307_05690

4. rxn11965 (rxn11965_c), EC 2.7.1.69
   TRHL + Protein N-pros-phosphohistidine ⇌ Trehalose 6-phosphate + Protein histidine  (cytosol)
   Genes: cpas:Clopa_0496 or cpat:CLPA_c03700 or cdc:CD196_2507 or cdc:CD196_2815 or cdc:CD196_2845 or cdc:CD196_2357 or cdc:CD196_2894

5. Alpha,Alpha-Trehalose-6-Phosphate Phosphoglucohydrolase (rxn15073_c), EC 3.2.1.122
   H2O + Trehalose 6-phosphate ⇌ ALPHA-D-GLUCOSE + 6-O-phosphonato-alpha-D-glucopyranose  (cytosol)
   Genes: cdc:CD196_2847 or pdc:CDIF630_01494 or cdc:CD196_2883 or cdf:CD630_08640 or elp:P12B_c3817 or cdc:CD196_2354

6. Maltose-6'-phosphate 6-phosphoglucohydrolase (rxn15075_c), EC 3.2.1.122
   maltose-6-phosphate + H2O ⇌ ALPHA-D-GLUCOSE + 6-O-phosphonato-alpha-D-glucopyranose  (cytosol)
   Genes: cdc:CD196_2847 or pdc:CDIF630_01494 or cdf:CD630_08640 or elp:P12B_c3817 or cdc:CD196_2354

7. Maltose:phosphate 1-beta-D-glucosyltransferase (rxn15222_c), EC 2.4.1.8
   beta-D-Glucose 1-phosphate + ALPHA-D-GLUCOSE → Phosphate + Maltose  (cytosol)
   Genes: cdc:CD196_2051

8. Protein-N(pai)-phosphohistidine:sugar N(pai)-phosphotransferase (rxn15449_c), EC 2.7.1.69
   Maltose + Protein N-pros-phosphohistidine ⇌ maltose-6-phosphate + Protein histidine  (cytosol)
   Genes: cdc:CD196_2507 or cdc:CD196_2815 or cdc:CD196_1199 or cdf:CD630_25100 or cdc:CD196_2848 or cdf:CD630_30300 or cdc:CD196_2845 or cdc:CD196_2357 or cdc:CD196_2894

9. maltose glucohydrolase (rxn32595_c), EC 3.2.1.20
   H2O + Maltose ⇌ 2 ALPHA-D-GLUCOSE  (cytosol)
   Genes: bif:N288_07385 or cdc:CD196_0424

10. Alpha,Alpha-Trehalose:Orthophosphate Beta-D-Glucosyltransferase (rxn15360_c), EC 2.4.1.64
   beta-D-Glucose 1-phosphate + ALPHA-D-GLUCOSE → Phosphate + TRHL  (cytosol)
   Genes: cdc:CD196_2926

11. R06088 (rxn28256_c), EC 3.2.1.20, 3.2.1.26, 3.2.1.48
   H2O + Sucrose ⇌ ALPHA-D-GLUCOSE + FRUCTOSE  (cytosol)
   Genes: bif:N288_07385 or cdc:CD196_0424 or bcoh:BC6307_05690

12. Hexokinase (rxn38344_c), EC 2.7.1.1, 2.7.1.4
   FRUCTOSE + ATP ⇌ ADP + H+ + 6-O-phosphonato-beta-D-fructofuranose  (cytosol)
   Genes: cdc:CD196_1726

13. Adenosine Diphosphate Glucose Pyrophosphorylase (rxn19776_c), EC 2.7.7.27
   Glucose-1-phosphate + ATP → ADPglucose + PPi  (cytosol)
   Genes: cdc:CD196_0833 or cdc:CD196_0832

14. D-Glucoside glucohydrolase (rxn06403_c), EC 3.2.1.21
   D-Glucoside + H2O ⇌ ROH + D-Glucose  (cytosol)
   Genes: now:GBF35_11770 or noa:BKM31_32915

15. Cellobiose Glucohydrolase (rxn33580_c), EC 3.2.1.21
   CELB + H2O ⇌ 2 beta-D-Glucose  (cytosol)
   Genes: now:GBF35_11770 or noa:BKM31_32915

16. 1,4-alpha-D-Glucan:orthophosphate alpha-D-glucosyltransferase (rxn31426_c), EC 2.4.1.1
   Amylose + Glucose-1-phosphate ⇌ Starch + Phosphate  (cytosol)
   Genes: theu:HPC62_18380 or cdc:CD196_0835

Genes: cdc:CD196_2925, cbe:Cbei_1772, cdf:CD630_21890, cpas:Clopa_0496, cpat:CLPA_c03700, cdc:CD196_2507, cdc:CD196_2815, cdc:CD196_2845, cdc:CD196_2357, cdc:CD196_2894, cdc:CD196_2847, pdc:CDIF630_01494, cdf:CD630_08640, elp:P12B_c3817, cdc:CD196_2354, cdc:CD196_2883, wjo:FOL01_1160, cdc:CD196_0425, rum:CK1_30570, ljh:LJP_1694c, cdc:CD196_0833, cdc:CD196_0832, cdc:CD196_1199, cdf:CD630_25100, cdc:CD196_2848, cdf:CD630_30300, now:GBF35_11770, noa:BKM31_32915, theu:HPC62_18380, cdc:CD196_0835, cdc:CD196_2051, cdc:CD196_2926, cdc:CD196_1726, bif:N288_07385, cdc:CD196_0424, bcoh:BC6307_05690